Cardiolipin Biosynthesis CL(13:0/i-13:0/a-17:0/i-22:0) (SMP0197201)

Organism: Homo sapiens
Category: Metabolic

Description
Cardiolipin (CL) is an important component of the inner mitochondrial membrane where it constitutes about 20% of the total lipid composition. It is essential for the optimal function of numerous enzymes that are involved in mitochondrial energy metabolism (Wikipedia). Cardiolipin biosynthesis occurs mainly in the mitochondria, but there also exists an alternative synthesis route for CDP-diacylglycerol that takes place in the endoplasmic reticulum. This second route may supplement this pathway. All membrane-localized enzymes are coloured dark green in the image. First, dihydroxyacetone phosphate (or glycerone phosphate) from glycolysis is used by the cytosolic enzyme glycerol-3-phosphate dehydrogenase [NAD(+)] to synthesize sn-glycerol 3-phosphate. Second, the mitochondrial outer membrane enzyme glycerol-3-phosphate acyltransferase esterifies an acyl-group to the sn-1 position of sn-glycerol 3-phosphate to form 1-acyl-sn-glycerol 3-phosphate (lysophosphatidic acid or LPA). Third, the enzyme 1-acyl-sn-glycerol-3-phosphate acyltransferase converts LPA into phosphatidic acid (PA or 1,2-diacyl-sn-glycerol 3-phosphate) by esterifying an acyl-group to the sn-2 position of the glycerol backbone. PA is then transferred to the inner mitochondrial membrane to continue cardiolipin synthesis. Fourth, magnesium-dependent phosphatidate cytidylyltransferase catalyzes the conversion of PA into CDP-diacylglycerol. Fifth, CDP-diacylglycerol--glycerol-3-phosphate 3-phosphatidyltransferase synthesizes phosphatidylglycerophosphate (PGP). Sixth, phosphatidylglycerophosphatase and protein-tyrosine phosphatase dephosphorylates PGP to form phosphatidylglycerol (PG). Last, cardiolipin synthase catalyzes the synthesis of cardiolipin by transferring a phosphatidyl group from a second CDP-diacylglycerol to PG. It requires a divalent metal cation cofactor.

Proteins
Glycerol-3-phosphate dehydrogenase [NAD(+)], cytoplasmic (GPD1, P21695); 1-Acyl-sn-glycerol-3-phosphate acyltransferase epsilon (AGPAT5, Q9NUQ2); Phosphatidate cytidylyltransferase 2 (CDS2, O95674); CDP-diacylglycerol--glycerol-3-phosphate 3-phosphatidyltransferase, mitochondrial (PGS1, Q32NB8); Phosphatidylglycerophosphatase and protein-tyrosine phosphatase 1 (PTPMT1, Q8WUK0); Cardiolipin synthase (CRLS1, Q9UJA2); Glycerol-3-phosphate acyltransferase

Genes in the diagram
GPAM

Metabolites
CDP-DG(a-17:0/i-22:0); Coenzyme A; Cytidine monophosphate; Cytidine triphosphate; Dihydroxyacetone phosphate; Glycerol 3-phosphate; Hydrogen Ion; Isotridecanoyl-CoA; NAD; NADH; PG(16:0/16:0); Phosphate; Pyrophosphate; Tridecanoyl-CoA; Water

Reactions among these elements
1. Dihydroxyacetone phosphate + NADH => Glycerol 3-phosphate + NAD; enzyme: Glycerol-3-phosphate dehydrogenase [NAD(+)], cytoplasmic (GPD1)

References
PMID 16678169, PMID 21173190, PMID 22409430, PMID 18238778, PMID 16460752, PMID 24549054, PMID 7772607, PMID 14702039, PMID 17974005